A KEGG organism pathway
Organism: Brochothrix thermosphacta (Prokaryotes > Bacteria > Bacilli > Brochothrix) (part 4 of 6)
Projected from a reference pathway through KEGG orthologs, so not all of it need apply to this organism.

## Further reactions
L-Glutamate <=> L-Glutamine. L-Glutamine + H2O <=> L-Glutamate + Ammonia (R00256, EC 3.5.1.2, 6.3.5.5). Catalysed by glutaminase: glsA (CNY62_01205); carbamoyl-phosphate synthase large subunit: CNY62_11655; carbamoyl-phosphate synthase small subunit: CNY62_11650; phosphoribosylformylglycinamidine synthase subunit PurQ / glutaminase: CNY62_09030.
2-Oxoglutaramate <=> 2-Oxoglutarate. 2-Oxoglutaramate + H2O <=> 2-Oxoglutarate + Ammonia (R00269, EC 3.5.1.3). Catalysed by omega-amidase: CNY62_01700.
L-Glutamate <=> D-Glutamate (R00260, EC 5.1.1.3). Catalysed by glutamate racemase: CNY62_01575.
Glyoxylate <=> Glycolate. Glycolate + NADP+ <=> Glyoxylate + NADPH + H+ (R00465, EC 1.1.1.79). Catalysed by glyoxylate/hydroxypyruvate/2-ketogluconate reductase: CNY62_03675.
(4R)-4-Hydroxy-2-oxoglutarate <=> L-erythro-4-Hydroxyglutamate. L-erythro-4-Hydroxyglutamate + 2-Oxoglutarate <=> (4R)-4-Hydroxy-2-oxoglutarate + L-Glutamate (R05052, EC 2.6.1.1). Catalysed by aspartate aminotransferase: CNY62_10655.
(4R)-4-Hydroxy-2-oxoglutarate <=> L-erythro-4-Hydroxyglutamate. D-Aspartate + (4R)-4-Hydroxy-2-oxoglutarate <=> Oxaloacetate + L-erythro-4-Hydroxyglutamate (R05053, EC 2.6.1.21). Catalysed by D-alanine transaminase: dat (CNY62_01640).
Pyridoxine <=> Pyridoxine phosphate. ATP + Pyridoxine <=> ADP + Pyridoxine phosphate (R01909, EC 2.7.1.35). Catalysed by pyridoxine kinase: thiD (CNY62_03880).
Glycine <=> L-Threonine. L-Threonine <=> Glycine + Acetaldehyde (R00751, EC 4.1.2.48). Catalysed by threonine aldolase: CNY62_00475.
Acetate <=> Acetyl adenylate. ATP + Acetate <=> Diphosphate + Acetyl adenylate (R00316, EC 6.2.1.1). Catalysed by acetyl-CoA synthetase: CNY62_06000.
Acetyl adenylate <=> Acetyl-CoA. Acetyl adenylate + CoA <=> AMP + Acetyl-CoA (R00236, EC 6.2.1.1). Catalysed by acetyl-CoA synthetase: CNY62_06000.
Acetaldehyde <=> Acetate. Acetaldehyde + NAD+ + H2O <=> Acetate + NADH + H+ (R00710, EC 1.2.1.3). Catalysed by aldehyde dehydrogenase (NAD+): CNY62_03440, CNY62_05805.
Pyruvate <=> Acetyl phosphate. Pyruvate + Orthophosphate + Oxygen <=> Acetyl phosphate + Hydrogen peroxide + CO2 (R00207, EC 1.2.3.3). Catalysed by pyruvate oxidase: CNY62_03695.
Acetyl phosphate <=> Acetate. Acetyl phosphate + H2O <=> Acetate + Orthophosphate (R00317, EC 3.6.1.7). Catalysed by acylphosphatase: CNY62_01145.
Pyruvate <=> Acetyl-CoA. Pyruvate + CoA + NAD+ <=> Acetyl-CoA + CO2 + NADH + H+ (R00209, EC 1.2.1.104). Catalysed by pyruvate dehydrogenase E1 component subunit alpha: pdhA (CNY62_02665); pyruvate dehydrogenase E1 component subunit beta: CNY62_02660; dihydrolipoyl dehydrogenase: lpdA; pyruvate dehydrogenase E2 component (dihydrolipoyllysine-residue acetyltransferase): CNY62_02655.
Pyruvate <=> Acetyl-CoA. Acetyl-CoA + Formate <=> CoA + Pyruvate (R00212, EC 2.3.1.54). Catalysed by formate C-acetyltransferase: CNY62_04630.
Pyruvate <=> (S)-Lactate. (S)-Lactate + NAD+ <=> Pyruvate + NADH + H+ (R00703, EC 1.1.1.27). Catalysed by L-lactate dehydrogenase: CNY62_00135, CNY62_05630, CNY62_06170.
Pyruvate <=> L-Cysteine. L-Cysteine + H2O <=> Hydrogen sulfide + Pyruvate + Ammonia (R00782, EC 4.4.1.13). Catalysed by cysteine-S-conjugate beta-lyase: CNY62_03975; cysteine-S-conjugate beta-lyase: CNY62_00725, CNY62_07520.
L-Cystine <=> Thiocysteine. L-Cystine + H2O <=> Pyruvate + Ammonia + Thiocysteine (R02408, EC 4.4.1.13). Catalysed by cysteine-S-conjugate beta-lyase: CNY62_03975; cysteine-S-conjugate beta-lyase: CNY62_00725, CNY62_07520.
L-Cysteate <=> 3-Sulfopyruvate. L-Cysteate + 2-Oxoglutarate <=> 3-Sulfopyruvate + L-Glutamate (R02433, EC 2.6.1.1). Catalysed by aspartate aminotransferase: CNY62_10655.
Pyruvate <=> D-Alanine. D-Alanine + 2-Oxoglutarate <=> Pyruvate + D-Glutamate (R01148, EC 2.6.1.21). Catalysed by D-alanine transaminase: dat.
D-Alanine <=> D-Alanyl-D-alanine. ATP + 2 D-Alanine <=> ADP + Orthophosphate + D-Alanyl-D-alanine (R01150, EC 6.3.2.4). Catalysed by D-alanine-D-alanine ligase: CNY62_08655.
D-Alanine <=> O-D-Alanyl-poly(ribitol phosphate). ATP + D-Alanine + Poly(ribitol phosphate) <=> AMP + Diphosphate + O-D-Alanyl-poly(ribitol phosphate) (R02718, EC 6.1.1.13). Catalysed by D-alanine--poly(phosphoribitol) ligase subunit 1: dltA (CNY62_07795); D-alanine--poly(phosphoribitol) ligase subunit 2: dltC (CNY62_07805).
Pyruvate <=> D-Alanine. D-Amino acid + Pyruvate <=> 2-Oxo acid + D-Alanine (R01344, EC 2.6.1.21). Catalysed by D-alanine transaminase: dat.
3-Sulfinylpyruvate <=> 3-Sulfino-L-alanine. 3-Sulfino-L-alanine + 2-Oxoglutarate <=> 3-Sulfinylpyruvate + L-Glutamate (R02619, EC 2.6.1.1). Catalysed by aspartate aminotransferase: CNY62_10655.
L-Cysteine + [Enzyme]-cysteine <=> [Enzyme]-S-sulfanylcysteine. [Enzyme]-cysteine + L-Cysteine <=> [Enzyme]-S-sulfanylcysteine + L-Alanine (R07460, EC 2.8.1.7). Catalysed by cysteine desulfurase: CNY62_09260, CNY62_09945.
Mercaptopyruvate <=> L-Cysteine. L-Cysteine + 2-Oxoglutarate <=> Mercaptopyruvate + Glutamate (R00896, EC 2.6.1.1). Catalysed by aspartate aminotransferase: CNY62_10655.
Methylglyoxal <=> Hydroxyacetone. Methylglyoxal + NADPH + H+ <=> Hydroxyacetone + NADP+ (R02528, EC 1.1.1.-). Catalysed by NADP-dependent alcohol dehydrogenase: CNY62_00410.
Phosphoenolpyruvate <=> Pyruvate. Nucleoside triphosphate + Pyruvate <=> NDP + Phosphoenolpyruvate (R02320, EC 2.7.1.40). Catalysed by pyruvate kinase: pyk.
Glyoxylate <=> Glycolate. Glycolate + NAD+ <=> Glyoxylate + NADH + H+ (R00717, EC 1.1.1.29). Catalysed by glycerate dehydrogenase: CNY62_12065.
2-Oxoglutarate <=> Succinyl-CoA. 2-Oxoglutarate + CoA + NAD+ <=> Succinyl-CoA + CO2 + NADH + H+ (R08549, EC 1.2.1.105). Catalysed by dihydrolipoyl dehydrogenase: lpdA.
D-Glutamate <=> D-Glutamine. D-Glutamine + H2O <=> D-Glutamate + Ammonia (R01579, EC 3.5.1.2). Catalysed by glutaminase: glsA; phosphoribosylformylglycinamidine synthase subunit PurQ / glutaminase: CNY62_09030.
2-Hydroxy-6-oxoocta-2,4,7-trienoate <=> 3-Vinylcatechol. 3-Vinylcatechol + Oxygen <=> 2-Hydroxy-6-oxoocta-2,4,7-trienoate (R05404, EC 1.13.11.2). Catalysed by catechol 2,3-dioxygenase: CNY62_06770.
(S)-3-Hydroxyisobutyrate <=> (S)-Methylmalonate semialdehyde. (S)-3-Hydroxyisobutyrate + NAD+ <=> (S)-Methylmalonate semialdehyde + NADH + H+ (R05066, EC 1.1.1.31). Catalysed by 3-hydroxyisobutyrate dehydrogenase: CNY62_08920.
(S)-Methylmalonate semialdehyde <=> Propanoyl-CoA. (S)-Methylmalonate semialdehyde + CoA + NAD+ <=> Propanoyl-CoA + CO2 + NADH + H+ (R00935, EC 1.2.1.27). Catalysed by malonate-semialdehyde dehydrogenase (acetylating) / methylmalonate-semialdehyde dehydrogenase: mmsA.
(S)-Methylmalonate semialdehyde <=> Methylmalonate. (S)-Methylmalonate semialdehyde + NAD+ + H2O <=> Methylmalonate + NADH + H+ (R03869, EC 1.2.1.3). Catalysed by aldehyde dehydrogenase (NAD+): CNY62_03440, CNY62_05805.
2-Methylpropanoyl-CoA <=> [Dihydrolipoyllysine-residue (2-methylpropanoyl)transferase] S-(2-methylpropanoyl)dihydrolipoyllysine. 2-Methylpropanoyl-CoA + Enzyme N6-(dihydrolipoyl)lysine <=> CoA + [Dihydrolipoyllysine-residue (2-methylpropanoyl)transferase] S-(2-methylpropanoyl)dihydrolipoyllysine (R02662, EC 2.3.1.168). Catalysed by 2-oxoisovalerate dehydrogenase E2 component (dihydrolipoyl transacylase): CNY62_01960.
D-Phenylalanine <=> Phenylpyruvate. D-Phenylalanine + 2-Oxoglutarate <=> Phenylpyruvate + D-Glutamate (R01582, EC 2.6.1.21). Catalysed by D-alanine transaminase: dat.
Mandelonitrile <=> Prunasin. Prunasin + H2O <=> Mandelonitrile + D-Glucose (R02558, EC 3.2.1.21). Catalysed by beta-glucosidase: CNY62_02925, CNY62_07675.
Prunasin <=> Amygdalin. Prunasin + D-Glucose <=> Amygdalin + H2O (R02985, EC 3.2.1.21). Catalysed by beta-glucosidase: CNY62_02925, CNY62_07675.
Quercetin <=> Isoquercitrin. Isoquercitrin + H2O <=> Quercetin + beta-D-Glucose (R13065, EC 3.2.1.21). Catalysed by beta-glucosidase: CNY62_02925, CNY62_07675.
Glycerone phosphate <=> 2-Deoxy-5-keto-D-gluconic acid 6-phosphate. 2-Deoxy-5-keto-D-gluconic acid 6-phosphate <=> 3-Oxopropanoate + Glycerone phosphate (R05378, EC 4.1.2.29). Catalysed by 6-phospho-5-dehydro-2-deoxy-D-gluconate aldolase: fba (CNY62_11330).
2-Deoxy-5-keto-D-gluconic acid 6-phosphate <=> 2-Deoxy-5-keto-D-gluconic acid. 2-Deoxy-5-keto-D-gluconic acid + ATP <=> 2-Deoxy-5-keto-D-gluconic acid 6-phosphate + ADP (R05661, EC 2.7.1.92). Catalysed by 5-dehydro-2-deoxygluconokinase: iolC (CNY62_11295).
GTP <=> Guanosine 3'-diphosphate 5'-triphosphate. ATP + GTP <=> AMP + Guanosine 3'-diphosphate 5'-triphosphate (R00429, EC 2.7.6.5). Catalysed by GTP diphosphokinase / guanosine-3',5'-bis(diphosphate) 3'-diphosphatase: CNY62_02005; GTP pyrophosphokinase: CNY62_03065, CNY62_04115.
Guanosine 3'-diphosphate 5'-triphosphate <=> Guanosine 3',5'-bis(diphosphate). Guanosine 3'-diphosphate 5'-triphosphate + H2O <=> Guanosine 3',5'-bis(diphosphate) + Orthophosphate (R03409, EC 3.6.1.11, 3.6.1.40). Catalysed by exopolyphosphatase / guanosine-5'-triphosphate,3'-diphosphate pyrophosphatase: CNY62_03095.
Guanosine 3',5'-bis(diphosphate) <=> GDP. Guanosine 3',5'-bis(diphosphate) + H2O <=> GDP + Diphosphate (R00336, EC 3.1.7.2). Catalysed by GTP diphosphokinase / guanosine-3',5'-bis(diphosphate) 3'-diphosphatase: CNY62_02005.
GDP <=> GTP. GTP + Pyruvate <=> GDP + Phosphoenolpyruvate (R00430, EC 2.7.1.40). Catalysed by pyruvate kinase: pyk.
Guanine <=> GMP. GMP + Diphosphate <=> Guanine + 5-Phospho-alpha-D-ribose 1-diphosphate (R01229, EC 2.4.2.22, 2.4.2.8). Catalysed by hypoxanthine phosphoribosyltransferase: hpt (CNY62_06220); xanthine phosphoribosyltransferase: CNY62_10830.
Xanthine <=> Xanthosine 5'-phosphate. Xanthosine 5'-phosphate + Diphosphate <=> Xanthine + 5-Phospho-alpha-D-ribose 1-diphosphate (R02142, EC 2.4.2.22, 2.4.2.8). Catalysed by hypoxanthine phosphoribosyltransferase: hpt; xanthine phosphoribosyltransferase: CNY62_10830.
Xanthosine <=> Xanthine. Xanthosine + Orthophosphate <=> Xanthine + alpha-D-Ribose 1-phosphate (R02297, EC 2.4.2.1). Catalysed by purine-nucleoside phosphorylase: CNY62_04640, CNY62_09720; purine-nucleoside phosphorylase: deoD.
dGTP <=> dGMP. dGTP + H2O <=> dGMP + Diphosphate (R01855, EC 3.6.1.-). Catalysed by XTP/dITP diphosphohydrolase: CNY62_01570.
Deoxyguanosine <=> Guanine. Deoxyguanosine + Orthophosphate <=> Guanine + 2-Deoxy-D-ribose 1-phosphate (R01969, EC 2.4.2.1). Catalysed by purine-nucleoside phosphorylase: CNY62_04640, CNY62_09720; purine-nucleoside phosphorylase: deoD.
GTP <=> dGTP. GTP + Formate <=> dGTP + CO2 + H2O (R11633, EC 1.1.98.6). Catalysed by ribonucleoside-triphosphate reductase (formate): CNY62_03235.
Dihydrofolate <=> Folate. Dihydrofolate + NAD+ <=> Folate + NADH + H+ (R02235, EC 1.5.1.3). Catalysed by dihydrofolate reductase: CNY62_10890.
Folate <=> Tetrahydrofolate. Tetrahydrofolate + 2 NAD+ <=> Folate + 2 NADH + 2 H+ (R00937, EC 1.5.1.3). Catalysed by dihydrofolate reductase: CNY62_10890.
Folinic acid <=> 5,10-Methenyltetrahydrofolate. ATP + Folinic acid + H+ <=> ADP + Orthophosphate + 5,10-Methenyltetrahydrofolate (R02301, EC 6.3.3.2). Catalysed by 5-formyltetrahydrofolate cyclo-ligase: CNY62_01895.
Tetrahydrofolate <=> 10-Formyltetrahydrofolate. L-Methionyl-tRNA + 10-Formyltetrahydrofolate <=> Tetrahydrofolate + N-Formylmethionyl-tRNA (R03940, EC 2.1.2.9). Catalysed by methionyl-tRNA formyltransferase: CNY62_11775.
Tetrahydrofolate <=> 5,10-Methenyltetrahydrofolate. 5'-Phosphoribosylglycinamide + 5,10-Methenyltetrahydrofolate + H2O <=> 5'-Phosphoribosyl-N-formylglycinamide + Tetrahydrofolate (R04326, EC 2.1.2.2). Catalysed by phosphoribosylglycinamide formyltransferase 1: CNY62_09050.
Folate <=> Tetrahydrofolate. Tetrahydrofolate + 2 NADP+ <=> Folate + 2 NADPH + 2 H+ (R00940, EC 1.5.1.3). Catalysed by dihydrofolate reductase: CNY62_10890.
Dihydrofolate <=> Folate. Dihydrofolate + NADP+ <=> Folate + NADPH + H+ (R02236, EC 1.5.1.3). Catalysed by dihydrofolate reductase: CNY62_10890.
L-Methionine <=> Methanethiol. O-Acetyl-L-homoserine + Methanethiol <=> L-Methionine + Acetate (R00651, EC 2.5.1.49). Catalysed by O-acetylhomoserine (thiol)-lyase: CNY62_09595.
Adenosine <=> Adenine. Adenosine + Orthophosphate <=> Adenine + alpha-D-Ribose 1-phosphate (R01561, EC 2.4.2.1). Catalysed by purine-nucleoside phosphorylase: CNY62_04640, CNY62_09720; purine-nucleoside phosphorylase: deoD.
AMP <=> Adenine. AMP + Diphosphate <=> Adenine + 5-Phospho-alpha-D-ribose 1-diphosphate (R00190, EC 2.4.2.7). Catalysed by adenine phosphoribosyltransferase: CNY62_02015.
dATP <=> dADP. dATP + Pyruvate <=> dADP + Phosphoenolpyruvate (R01138, EC 2.7.1.40). Catalysed by pyruvate kinase: pyk.
dADP <=> dAMP. ATP + dAMP <=> ADP + dADP (R01547, EC 2.7.4.3). Catalysed by adenylate kinase: CNY62_06575.
Deoxyadenosine <=> Adenine. Deoxyadenosine + Orthophosphate <=> Adenine + 2-Deoxy-D-ribose 1-phosphate (R02557, EC 2.4.2.1). Catalysed by purine-nucleoside phosphorylase: CNY62_04640, CNY62_09720; purine-nucleoside phosphorylase: deoD.
ATP <=> dATP. ATP + Formate <=> dATP + CO2 + H2O (R11634, EC 1.1.98.6). Catalysed by ribonucleoside-triphosphate reductase (formate): CNY62_03235.
Methanesulfonic acid <=> Sulfite. Methanesulfonic acid + Reduced FMN + Oxygen <=> FMN + Sulfite + H2O + Formaldehyde (R10206, EC 1.14.14.34, 1.14.14.5). Catalysed by FMN reductase: CNY62_03460, CNY62_03520, CNY62_04895.
L-Methionine <=> L-Methionine S-oxide. L-Methionine + Thioredoxin disulfide + H2O <=> L-Methionine S-oxide + Thioredoxin (R02025, EC 1.8.4.14). Catalysed by L-methionine (R)-S-oxide reductase: CNY62_09250.
Cob(I)yrinate a,c diamide <=> Adenosyl cobyrinate a,c diamide. Cob(I)yrinate a,c diamide + ATP <=> Adenosyl cobyrinate a,c diamide + Triphosphate (R05220, EC 2.5.1.17). Catalysed by cob(I)alamin adenosyltransferase: CNY62_00235.
1-(5'-Phosphoribosyl)-5-amino-4-imidazolecarboxamide <=> 5-Amino-4-imidazolecarboxyamide. 1-(5'-Phosphoribosyl)-5-amino-4-imidazolecarboxamide + Diphosphate <=> 5-Amino-4-imidazolecarboxyamide + 5-Phospho-alpha-D-ribose 1-diphosphate (R04378, EC 2.4.2.7). Catalysed by adenine phosphoribosyltransferase: CNY62_02015.
Hypoxanthine <=> Adenine. Adenine + H2O <=> Hypoxanthine + Ammonia (R01244, EC 3.5.4.2). Catalysed by adenine deaminase: ade (CNY62_03990).
Hypoxanthine <=> Deoxyinosine. Deoxyinosine + Orthophosphate <=> Hypoxanthine + 2-Deoxy-D-ribose 1-phosphate (R02748, EC 2.4.2.1). Catalysed by purine-nucleoside phosphorylase: CNY62_04640, CNY62_09720; purine-nucleoside phosphorylase: deoD.
IMP <=> Hypoxanthine. IMP + Diphosphate <=> Hypoxanthine + 5-Phospho-alpha-D-ribose 1-diphosphate (R01132, EC 2.4.2.8). Catalysed by hypoxanthine phosphoribosyltransferase: hpt.
IMP <=> GMP. IMP + Ammonia + NADP+ <=> GMP + NADPH + H+ (R01134, EC 1.7.1.7). Catalysed by GMP reductase: guaC (CNY62_06010).
Dimethylallyl diphosphate <=> tRNA containing 6-isopentenyladenosine. Dimethylallyl diphosphate + tRNA adenine <=> Diphosphate + tRNA containing 6-isopentenyladenosine (R01122, EC 2.5.1.75). Catalysed by tRNA dimethylallyltransferase: CNY62_12170.
3-Methyl-2-oxobutanoic acid <=> L-Valine. L-Valine + H2O + NAD+ <=> 3-Methyl-2-oxobutanoic acid + Ammonia + NADH + H+ (R01434, EC 1.4.1.9). Catalysed by leucine dehydrogenase: CNY62_01990.
3-Methyl-2-oxobutanoic acid <=> [Dihydrolipoyllysine-residue (2-methylpropanoyl)transferase] S-(2-methylpropanoyl)dihydrolipoyllysine. 3-Methyl-2-oxobutanoic acid + Enzyme N6-(lipoyl)lysine <=> [Dihydrolipoyllysine-residue (2-methylpropanoyl)transferase] S-(2-methylpropanoyl)dihydrolipoyllysine + CO2 (R01701, EC 1.2.4.4). Catalysed by 2-oxoisovalerate dehydrogenase E1 component subunit alpha: CNY62_01970; 2-oxoisovalerate dehydrogenase E1 component subunit beta: CNY62_01965.
2-Oxobutanoate <=> Propanoyl-CoA. 2-Oxobutanoate + CoA <=> Propanoyl-CoA + Formate (R06987, EC 2.3.1.54). Catalysed by formate C-acetyltransferase: CNY62_04630.
2-Oxobutanoate <=> 2-(alpha-Hydroxypropyl)thiamine diphosphate. 2-Oxobutanoate + Thiamin diphosphate <=> 2-(alpha-Hydroxypropyl)thiamine diphosphate + CO2 (R10996, EC 1.2.4.4). Catalysed by 2-oxoisovalerate dehydrogenase E1 component subunit alpha: CNY62_01970; 2-oxoisovalerate dehydrogenase E1 component subunit beta: CNY62_01965.
2-(alpha-Hydroxypropyl)thiamine diphosphate <=> Enzyme N6-(S-propyldihydrolipoyl)lysine. 2-(alpha-Hydroxypropyl)thiamine diphosphate + Enzyme N6-(lipoyl)lysine <=> Enzyme N6-(S-propyldihydrolipoyl)lysine + Thiamin diphosphate (R10997, EC 1.2.4.4). Catalysed by 2-oxoisovalerate dehydrogenase E1 component subunit alpha: CNY62_01970; 2-oxoisovalerate dehydrogenase E1 component subunit beta: CNY62_01965.
(S)-3-Methyl-2-oxopentanoic acid <=> L-Isoleucine. L-Isoleucine + NAD+ + H2O <=> (S)-3-Methyl-2-oxopentanoic acid + Ammonia + NADH + H+ (R02196, EC 1.4.1.9). Catalysed by leucine dehydrogenase: CNY62_01990.
(S)-3-Methyl-2-oxopentanoic acid <=> [Dihydrolipoyllysine-residue (2-methylpropanoyl)transferase] S-(2-methylbutanoyl)dihydrolipoyllysine. (S)-3-Methyl-2-oxopentanoic acid + Enzyme N6-(lipoyl)lysine <=> [Dihydrolipoyllysine-residue (2-methylpropanoyl)transferase] S-(2-methylbutanoyl)dihydrolipoyllysine + CO2 (R04225, EC 1.2.4.4). Catalysed by 2-oxoisovalerate dehydrogenase E1 component subunit alpha: CNY62_01970; 2-oxoisovalerate dehydrogenase E1 component subunit beta: CNY62_01965.
(S)-2-Methylbutanoyl-CoA <=> [Dihydrolipoyllysine-residue (2-methylpropanoyl)transferase] S-(2-methylbutanoyl)dihydrolipoyllysine. (S)-2-Methylbutanoyl-CoA + Enzyme N6-(dihydrolipoyl)lysine <=> CoA + [Dihydrolipoyllysine-residue (2-methylpropanoyl)transferase] S-(2-methylbutanoyl)dihydrolipoyllysine (R03174, EC 2.3.1.168). Catalysed by 2-oxoisovalerate dehydrogenase E2 component (dihydrolipoyl transacylase): CNY62_01960.
D-Fructose <=> D-Fructose 6-phosphate. ATP + D-Fructose <=> ADP + D-Fructose 6-phosphate (R00760, EC 2.7.1.4). Catalysed by fructokinase: CNY62_00330, CNY62_08290.
D-Fructose 1-phosphate <=> Glycerone phosphate. D-Fructose 1-phosphate <=> Glycerone phosphate + D-Glyceraldehyde (R02568, EC 4.1.2.13). Catalysed by fructose-bisphosphate aldolase, class II: CNY62_05330, fba.
D-Fructose 1-phosphate <=> D-Fructose 1,6-bisphosphate. ATP + D-Fructose 1-phosphate <=> ADP + D-Fructose 1,6-bisphosphate (R13203, EC 2.7.1.56). Catalysed by 1-phosphofructokinase: pfkB (CNY62_08390).
D-Mannose <=> D-Mannose 6-phosphate. Protein N(pi)-phospho-L-histidine + D-Mannose <=> Protein histidine + D-Mannose 6-phosphate (R02630, EC 2.7.1.191). Catalysed by mannose PTS system EIIC component: CNY62_04440; mannose PTS system EIID component: CNY62_04445.
D-Fructose <=> D-Fructose 1-phosphate. Protein N(pi)-phospho-L-histidine + D-Fructose <=> Protein histidine + D-Fructose 1-phosphate (R03232, EC 2.7.1.202). Catalysed by fructose PTS system EIIA component: CNY62_00375, CNY62_05345; fructose PTS system EIIB component: CNY62_00370, CNY62_05340; fructose PTS system EIIBC or EIIC component: CNY62_00365, CNY62_05335, CNY62_05545, CNY62_08395.
alpha-D-Glucose <=> beta-D-Glucose (R01602, EC 5.1.3.3). Catalysed by aldose 1-epimerase: CNY62_01075.
beta-D-Glucose <=> beta-D-Glucose 6-phosphate. ATP + beta-D-Glucose <=> ADP + beta-D-Glucose 6-phosphate (R01600, EC 2.7.1.2). Catalysed by glucokinase: CNY62_01795.
alpha-D-Glucose <=> Dextrin. Dextrin + H2O <=> D-Glucose + Dextrin (R01791, EC 3.2.1.10). Catalysed by oligo-1,6-glucosidase: CNY62_01070, CNY62_08285.
alpha-D-Glucose 6-phosphate <=> alpha-D-Glucose. Protein N(pi)-phospho-L-histidine + D-Glucose <=> Protein histidine + alpha-D-Glucose 6-phosphate (R02738, EC 2.7.1.199). Catalysed by sugar PTS system EIIA component: CNY62_08975; maltose/glucose PTS system EIICB component: CNY62_00730.
Cytidine <=> Uridine. Cytidine + H2O <=> Uridine + Ammonia (R01878, EC 3.5.4.5). Catalysed by cytidine deaminase: CNY62_09685.
Cytidine <=> Cytosine. Cytidine + Orthophosphate <=> Cytosine + alpha-D-Ribose 1-phosphate (R02296, EC 2.4.2.2). Catalysed by pyrimidine-nucleoside phosphorylase: deoA.
CMP <=> Cytidine. ATP + Cytidine <=> ADP + CMP (R00513, EC 2.7.1.48). Catalysed by uridine kinase: CNY62_10030.
CMP <=> Cytidine. UTP + Cytidine <=> UDP + CMP (R00516). Catalysed by uridine kinase: CNY62_10030.
CMP <=> Cytidine. GTP + Cytidine <=> GDP + CMP (R00517, EC 2.7.1.48). Catalysed by uridine kinase: CNY62_10030.
CMP <=> Cytidine. dATP + Cytidine <=> dADP + CMP (R01548). Catalysed by uridine kinase: CNY62_10030.
CMP <=> Cytidine. dGTP + Cytidine <=> dGDP + CMP (R02091). Catalysed by uridine kinase: CNY62_10030.
CMP <=> Cytidine. dCTP + Cytidine <=> dCDP + CMP (R02371). Catalysed by uridine kinase: CNY62_10030.
CMP <=> Cytidine. dUTP + Cytidine <=> dUDP + CMP (R02372). Catalysed by uridine kinase: CNY62_10030.
CDP <=> CMP. ATP + CMP <=> ADP + CDP (R00512, EC 2.7.4.25). Catalysed by CMP/dCMP kinase: CNY62_09795.
dUDP <=> dUMP. ATP + dUMP <=> ADP + dUDP (R02098, EC 2.7.4.9). Catalysed by dTMP kinase: CNY62_06070.
dUMP <=> dCMP. dCMP + H2O <=> dUMP + Ammonia (R01663, EC 3.5.4.12). Catalysed by dCMP deaminase: CNY62_10105.
dUTP <=> UTP. UTP + Formate <=> dUTP + CO2 + H2O (R11635, EC 1.1.98.6). Catalysed by ribonucleoside-triphosphate reductase (formate): CNY62_03235.
CTP <=> dCTP. CTP + Formate <=> dCTP + CO2 + H2O (R11636, EC 1.1.98.6). Catalysed by ribonucleoside-triphosphate reductase (formate): CNY62_03235.
D-Lysine <=> 6-Amino-2-oxohexanoate. D-Lysine + 2-Oxo acid <=> 6-Amino-2-oxohexanoate + D-Amino acid (R02851, EC 2.6.1.21). Catalysed by D-alanine transaminase: dat.
L-Serine <=> Dehydroalanine. L-Serine <=> Dehydroalanine + H2O (R00590, EC 4.3.1.17). Catalysed by L-serine dehydratase: sdaAB, sdaAA.
L-Serine <=> 5,10-Methylenetetrahydromethanopterin. L-Serine + 5,6,7,8-Tetrahydromethanopterin <=> 5,10-Methylenetetrahydromethanopterin + Glycine + H2O (R09099, EC 2.1.2.1). Catalysed by glycine hydroxymethyltransferase: CNY62_06865.
Chitobiose <=> N-Acetyl-D-glucosamine. Chitobiose + H2O <=> 2 N-Acetyl-D-glucosamine (R00022, EC 3.2.1.52). Catalysed by beta-N-acetylhexosaminidase: CNY62_00435, CNY62_05675.
Uroporphyrinogen I <=> Coproporphyrinogen I. Uroporphyrinogen I <=> Coproporphyrinogen I + 4 CO2 (R04972, EC 4.1.1.37). Catalysed by uroporphyrinogen decarboxylase: CNY62_12785.
Heme <=> Heme O. Heme + H2O + trans,trans-Farnesyl diphosphate <=> Heme O + Diphosphate (R07411, EC 2.5.1.141). Catalysed by heme o synthase: CNY62_02275.
Heme O <=> Heme A. Heme O + H2O + 2 Acceptor <=> Heme A + 2 Reduced acceptor (R07412, EC 1.17.99.9). Catalysed by heme a synthase: CNY62_02280.
Hydroxyproline <=> L-1-Pyrroline-3-hydroxy-5-carboxylate. Hydroxyproline + NAD+ <=> L-1-Pyrroline-3-hydroxy-5-carboxylate + NADH + H+ (R03291, EC 1.5.1.2). Catalysed by pyrroline-5-carboxylate reductase: CNY62_09290.
Hydroxyproline <=> L-1-Pyrroline-3-hydroxy-5-carboxylate. Hydroxyproline + NADP+ <=> L-1-Pyrroline-3-hydroxy-5-carboxylate + NADPH + H+ (R03293, EC 1.5.1.2). Catalysed by pyrroline-5-carboxylate reductase: CNY62_09290.
alpha-D-Ribose 1-phosphate <=> D-Ribose 5-phosphate (R01057, EC 5.4.2.2, 5.4.2.7). Catalysed by phosphoglucomutase: CNY62_01030; phosphopentomutase: deoB (CNY62_03615).
UMP <=> Uracil. UMP + Diphosphate <=> Uracil + 5-Phospho-alpha-D-ribose 1-diphosphate (R00966, EC 2.4.2.9). Catalysed by uracil phosphoribosyltransferase: CNY62_06870; pyrimidine operon attenuation protein / uracil phosphoribosyltransferase: CNY62_11630.
UMP <=> Uridine. UTP + Uridine <=> UDP + UMP (R00967). Catalysed by uridine kinase: CNY62_10030.
UMP <=> Uridine. GTP + Uridine <=> GDP + UMP (R00968, EC 2.7.1.48). Catalysed by uridine kinase: CNY62_10030.
UMP <=> Uridine. ITP + Uridine <=> IDP + UMP (R00970). Catalysed by uridine kinase: CNY62_10030.
UMP <=> Uridine. dGTP + Uridine <=> dGDP + UMP (R01880). Catalysed by uridine kinase: CNY62_10030.
UMP <=> Uridine. dTTP + Uridine <=> dTDP + UMP (R02097). Catalysed by uridine kinase: CNY62_10030.
UMP <=> Uridine. dCTP + Uridine <=> dCDP + UMP (R02327). Catalysed by uridine kinase: CNY62_10030.
UMP <=> Uridine. dUTP + Uridine <=> dUDP + UMP (R02332). Catalysed by uridine kinase: CNY62_10030.
Riboflavin <=> FMN. FMN + H2O <=> Riboflavin + Orthophosphate (R00548, EC 3.1.3.102). Catalysed by FMN hydrolase / 5-amino-6-(5-phospho-D-ribitylamino)uracil phosphatase: CNY62_08055.
Thiamin diphosphate <=> Thiamin monophosphate. Thiamin diphosphate + H2O <=> Thiamin monophosphate + Orthophosphate (R00615, EC 3.6.1.-). Catalysed by ribosome biogenesis GTPase / thiamine phosphate phosphatase: rsgA.
Thiamin diphosphate <=> Thiamin triphosphate. Thiamin diphosphate + ADP <=> Thiamin triphosphate + AMP (R11319, EC 2.7.4.3). Catalysed by adenylate kinase: CNY62_06575.
Inositol 1-phosphate <=> myo-Inositol. Inositol 1-phosphate + H2O <=> myo-Inositol + Orthophosphate (R01185, EC 3.1.3.25). Catalysed by myo-inositol-1(or 4)-monophosphatase: CNY62_02310.
myo-Inositol <=> 2,4,6/3,5-Pentahydroxycyclohexanone. myo-Inositol + NAD+ <=> 2,4,6/3,5-Pentahydroxycyclohexanone + NADH + H+ (R01183, EC 1.1.1.18). Catalysed by myo-inositol 2-dehydrogenase / D-chiro-inositol 1-dehydrogenase: CNY62_11315.
2,4,6/3,5-Pentahydroxycyclohexanone <=> 3D-3,5/4-Trihydroxycyclohexane-1,2-dione. 2,4,6/3,5-Pentahydroxycyclohexanone <=> 3D-3,5/4-Trihydroxycyclohexane-1,2-dione + H2O (R02782, EC 4.2.1.44). Catalysed by inosose dehydratase: iolE (CNY62_11305).
3D-3,5/4-Trihydroxycyclohexane-1,2-dione <=> 5-Deoxy-D-glucuronate. 3D-3,5/4-Trihydroxycyclohexane-1,2-dione + H2O <=> 5-Deoxy-D-glucuronate (R08603, EC 3.7.1.22). Catalysed by 3D-(3,5/4)-trihydroxycyclohexane-1,2-dione acylhydrolase (decyclizing): iolD (CNY62_11300).
5-Deoxy-D-glucuronate <=> 2-Deoxy-5-keto-D-gluconic acid (R08503, EC 5.3.1.30). Catalysed by 5-deoxy-glucuronate isomerase: iolB (CNY62_11290).
Links Menaquinol and Menaquinone. 2 Menaquinol + Oxygen + n H+ <=> 2 Menaquinone + 2 H2O + n H+ (R09492, EC 7.1.1.5). Catalysed by cytochrome aa3-600 menaquinol oxidase subunit II: qoxA (CNY62_05950); cytochrome aa3-600 menaquinol oxidase subunit I: qoxB (CNY62_05955); cytochrome aa3-600 menaquinol oxidase subunit III: qoxC (CNY62_05960); cytochrome aa3-600 menaquinol oxidase subunit IV: qoxD (CNY62_05965).
Menaquinone <=> Menaquinol. Menaquinone + H+ + NADH <=> Menaquinol + NAD+ (R02964, EC 1.6.5.2). Catalysed by NAD(P)H dehydrogenase (quinone): CNY62_07755.
2-Polyprenyl-6-methoxy-1,4-benzoquinone <=> 2-Polyprenyl-3-methyl-6-methoxy-1,4-benzoquinone. 2-Polyprenyl-6-methoxy-1,4-benzoquinone + S-Adenosyl-L-methionine <=> 2-Polyprenyl-3-methyl-6-methoxy-1,4-benzoquinone + S-Adenosyl-L-homocysteine (R08774). Catalysed by demethylmenaquinone methyltransferase / 2-methoxy-6-polyprenyl-1,4-benzoquinol methylase: CNY62_09830.
Links Ubiquinol and Ubiquinone. 2 Ubiquinol + Oxygen + 4 H+ <=> 2 Ubiquinone + 2 H2O + 4 H+ (R11325, EC 7.1.1.7). Catalysed by cytochrome bd ubiquinol oxidase subunit I: CNY62_06015; cytochrome bd ubiquinol oxidase subunit II: cydB (CNY62_06020).
meso-2,6-Diaminoheptanedioate <=> UDP-N-acetylmuramoyl-L-alanyl-gamma-D-glutamyl-meso-2,6-diaminopimelate. ATP + UDP-N-acetylmuramoyl-L-alanyl-D-glutamate + meso-2,6-Diaminoheptanedioate <=> ADP + Orthophosphate + UDP-N-acetylmuramoyl-L-alanyl-gamma-D-glutamyl-meso-2,6-diaminopimelate (R02788, EC 6.3.2.13). Catalysed by UDP-N-acetylmuramoyl-L-alanyl-D-glutamate--2,6-diaminopimelate ligase: CNY62_02200.
UDP-N-acetylmuramoyl-L-alanyl-gamma-D-glutamyl-meso-2,6-diaminopimelate <=> UDP-N-acetylmuramoyl-L-alanyl-D-glutamyl-6-carboxy-L-lysyl-D-alanyl-D-alanine. ATP + UDP-N-acetylmuramoyl-L-alanyl-gamma-D-glutamyl-meso-2,6-diaminopimelate + D-Alanyl-D-alanine <=> ADP + Orthophosphate + UDP-N-acetylmuramoyl-L-alanyl-D-glutamyl-6-carboxy-L-lysyl-D-alanyl-D-alanine (R04617, EC 6.3.2.10). Catalysed by UDP-N-acetylmuramoyl-tripeptide--D-alanyl-D-alanine ligase: CNY62_09335.
UDP-N-acetylmuramoyl-L-alanyl-D-glutamyl-6-carboxy-L-lysyl-D-alanyl-D-alanine <=> Undecaprenyl-diphospho-N-acetylmuramoyl-L-alanyl-D-glutamyl-meso-2,6-diaminopimeloyl-D-alanyl-D-alanine. UDP-N-acetylmuramoyl-L-alanyl-D-glutamyl-6-carboxy-L-lysyl-D-alanyl-D-alanine + di-trans,poly-cis-Undecaprenyl phosphate <=> UMP + Undecaprenyl-diphospho-N-acetylmuramoyl-L-alanyl-D-glutamyl-meso-2,6-diaminopimeloyl-D-alanyl-D-alanine (R05630, EC 2.7.8.13). Catalysed by phospho-N-acetylmuramoyl-pentapeptide-transferase: CNY62_02195.
Undecaprenyl-diphospho-N-acetylmuramoyl-L-alanyl-D-glutamyl-meso-2,6-diaminopimeloyl-D-alanyl-D-alanine <=> Undecaprenyl-diphospho-N-acetylmuramoyl-(N-acetylglucosamine)-L-alanyl-D-glutamyl-meso-2,6-diaminopimeloyl-D-alanyl-D-alanine. Undecaprenyl-diphospho-N-acetylmuramoyl-L-alanyl-D-glutamyl-meso-2,6-diaminopimeloyl-D-alanyl-D-alanine + UDP-N-acetyl-alpha-D-glucosamine <=> Undecaprenyl-diphospho-N-acetylmuramoyl-(N-acetylglucosamine)-L-alanyl-D-glutamyl-meso-2,6-diaminopimeloyl-D-alanyl-D-alanine + UDP (R05032, EC 2.4.1.227). Catalysed by UDP-N-acetylglucosamine--N-acetylmuramyl-(pentapeptide) pyrophosphoryl-undecaprenol N-acetylglucosamine transferase: murG (CNY62_02185).
Sucrose <=> D-Glucose + D-Fructose. Sucrose + H2O <=> D-Fructose + D-Glucose (R00801, EC 3.2.1.10, 3.2.1.20, 3.2.1.26). Catalysed by oligo-1,6-glucosidase: CNY62_01070, CNY62_08285; alpha-glucosidase: CNY62_08155; beta-fructofuranosidase: CNY62_08275.
alpha,alpha'-Trehalose 6-phosphate <=> D-Glucose. H2O + alpha,alpha'-Trehalose 6-phosphate <=> D-Glucose + D-Glucose 6-phosphate (R00837, EC 3.2.1.93). Catalysed by trehalose-6-phosphate hydrolase: treC (CNY62_07275).
Cellobiose <=> D-Glucose. Cellobiose + H2O <=> 2 D-Glucose (R00306, EC 3.2.1.21). Catalysed by beta-glucosidase: CNY62_02925, CNY62_07675.
Cellodextrin <=> Cellobiose. Cellodextrin + (n-2) H2O <=> (n-2) D-Glucose + Cellobiose (R02887, EC 3.2.1.21). Catalysed by beta-glucosidase: CNY62_02925, CNY62_07675.
beta-D-Glucoside <=> D-Glucose. beta-D-Glucoside + H2O <=> D-Glucose + ROH (R03527, EC 3.2.1.21). Catalysed by beta-glucosidase: CNY62_02925, CNY62_07675.
D-Glucuronolactone <=> D-Glucarate. D-Glucuronolactone + NAD+ + 2 H2O <=> D-Glucarate + NADH + H+ (R02957, EC 1.2.1.3). Catalysed by aldehyde dehydrogenase (NAD+): CNY62_03440, CNY62_05805.
O-Succinyl-L-homoserine <=> 2-Oxobutanoate. O-Succinyl-L-homoserine + H2O <=> 2-Oxobutanoate + Succinate + Ammonia (R00999, EC 2.5.1.48). Catalysed by cystathionine gamma-synthase: CNY62_03970.
O-Succinyl-L-homoserine <=> L-Homocysteine. O-Succinyl-L-homoserine + Hydrogen sulfide <=> L-Homocysteine + Succinate (R01288, EC 2.5.1.48). Catalysed by cystathionine gamma-synthase: CNY62_03970.
Indole-3-acetaldehyde <=> Indole-3-acetate. Indole-3-acetaldehyde + NAD+ + H2O <=> Indole-3-acetate + NADH + H+ (R02678, EC 1.2.1.3). Catalysed by aldehyde dehydrogenase (NAD+): CNY62_03440, CNY62_05805.
3-Hydroxyanthranilate <=> Cinnavalininate. 2 3-Hydroxyanthranilate + 4 Oxygen <=> Cinnavalininate + 2 Superoxide + 2 Hydrogen peroxide + 2 H+ (R02670, EC 1.11.1.6). Catalysed by catalase: CNY62_08545.
Nicotinate D-ribonucleotide <=> Nicotinate. Nicotinate D-ribonucleotide + Diphosphate + ADP + Orthophosphate <=> Nicotinate + 5-Phospho-alpha-D-ribose 1-diphosphate + ATP + H2O + H+ (R01724, EC 6.3.4.21). Catalysed by nicotinate phosphoribosyltransferase: CNY62_01005.
Nicotinate D-ribonucleoside <=> Nicotinate. Nicotinate D-ribonucleoside + Orthophosphate <=> Nicotinate + alpha-D-Ribose 1-phosphate + H+ (R02295, EC 2.4.2.1). Catalysed by purine-nucleoside phosphorylase: CNY62_04640, CNY62_09720; purine-nucleoside phosphorylase: deoD.
NAD+ <=> NADP+. ATP + NAD+ <=> ADP + NADP+ (R00104, EC 2.7.1.23). Catalysed by NAD+ kinase: CNY62_03060.
dGDP <=> dGTP. dGTP + Pyruvate <=> dGDP + Phosphoenolpyruvate (R01858, EC 2.7.1.40). Catalysed by pyruvate kinase: pyk.
dGDP <=> dGMP. ATP + dGMP <=> ADP + dGDP (R02090, EC 2.7.4.8). Catalysed by guanylate kinase: CNY62_11755.
dCDP <=> dCMP. ATP + dCMP <=> ADP + dCDP (R01665, EC 2.7.4.25). Catalysed by CMP/dCMP kinase: CNY62_09795.

The pathway described above: Metabolic pathways - Brochothrix thermosphacta
KEGG pathway bths01100
